AGORA2 Bifidobacterium bifidum LMG 13195: Glycerophospholipid metabolism (part 2 of 2)
Organism: Bifidobacterium bifidum LMG 13195
144 reactions and 36 genes.

73. isopentadecanoyl-CDPdiacylglycerolsn-glycerol-3-phosphate 3-phosphatidyltransferase (PGSAI15), EC 2.7.8.5
   CDP-1,2-diisopentadecanoylglycerol (13-methyl-tetradecanoyl, iso-C15) + Glycerol 3-phosphate → CMP + H+ + Phosphatidylglycerophosphate (13-methyltetradecanoyl, iso-C15)  (cytosol)
   Genes: WP_003815452.1 or LMG13195_RS07615 or LMG13195_RS09260

74. isohexadecanoyl-glycerol-3-phosphate O-acyltransferase (G3PATI16), EC 2.3.1.15
   Glycerol 3-phosphate + H+ + fa6coa,Iso-C16:0 CoA Isohexadecanoyl-CoA → 1-isohexadecanoyl-sn-glycerol 3-phosphate (14-methyl-pentadecanoyl, iso-C16) + CoA  (cytosol)
   Genes: WP_042995701.1

75. isohexadecanoyl-1-acylglycerol-3-phosphate O-acyltransferase (ACOAAGPATI16), EC 2.3.1.51
   1-isohexadecanoyl-sn-glycerol 3-phosphate (14-methyl-pentadecanoyl, iso-C16) + fa6coa,Iso-C16:0 CoA Isohexadecanoyl-CoA → CoA + H+ + 1,2-diisohexadecanoyl-sn-glycerol 3-phosphate (14-methyl-pentadecanoyl, iso-C16)  (cytosol)
   Genes: LMG13195_RS03755 or WP_013363675.1 or WP_003815408.1 or LMG13195_RS09205

76. isohexadecanoyl-phosphatidate cytidylyltransferase (DASYNI16), EC 2.7.7.41
   CTP + H+ + 1,2-diisohexadecanoyl-sn-glycerol 3-phosphate (14-methyl-pentadecanoyl, iso-C16) → CDP-1,2-diisohexadecanoylglycerol (14-methyl-pentadecanoyl, iso-C16) + Diphosphate  (cytosol)
   Genes: WP_003813332.1 or LMG13195_RS07970

77. isohexadecanoyl-CDPdiacylglycerolsn-glycerol-3-phosphate 3-phosphatidyltransferase (PGSAI16), EC 2.7.8.5
   CDP-1,2-diisohexadecanoylglycerol (14-methyl-pentadecanoyl, iso-C16) + Glycerol 3-phosphate → CMP + H+ + Phosphatidylglycerophosphate (14-methylpentadecanoyl, iso-C16)  (cytosol)
   Genes: LMG13195_RS09260 or LMG13195_RS07615 or WP_003815452.1

78. isoheptadecanoyl-glycerol-3-phosphate O-acyltransferase (G3PATI17), EC 2.3.1.15
   Glycerol 3-phosphate + fa11coa, Iso-C17:0 CoA Isoheptadecanoyl-CoA → 1-isoheptadecanoyl-sn-glycerol 3-phosphate (15-methyl-hexadecanoyl, iso-C17) + CoA  (cytosol)
   Genes: WP_042995701.1

79. isoheptadecanoyl-1-acylglycerol-3-phosphate O-acyltransferase (ACOAAGPATI17), EC 2.3.1.51
   1-isoheptadecanoyl-sn-glycerol 3-phosphate (15-methyl-hexadecanoyl, iso-C17) + fa11coa, Iso-C17:0 CoA Isoheptadecanoyl-CoA → CoA + 1,2-diisoheptadecanoyl-sn-glycerol 3-phosphate (15-methyl-hexadecanoyl, iso-C17)  (cytosol)
   Genes: WP_003815408.1 or WP_013363675.1 or LMG13195_RS09205 or LMG13195_RS03755

80. isoheptadecanoyl-phosphatidate cytidylyltransferase (DASYNI17), EC 2.7.7.41
   CTP + H+ + 1,2-diisoheptadecanoyl-sn-glycerol 3-phosphate (15-methyl-hexadecanoyl, iso-C17) → CDP-1,2-diisoheptadecanoylglycerol (15-methyl-hexadecanoyl, iso-C17) + Diphosphate  (cytosol)
   Genes: LMG13195_RS07970 or WP_003813332.1

81. isoheptadecanoyl-CDPdiacylglycerolsn-glycerol-3-phosphate 3-phosphatidyltransferase (PGSAI17), EC 2.7.8.5
   CDP-1,2-diisoheptadecanoylglycerol (15-methyl-hexadecanoyl, iso-C17) + Glycerol 3-phosphate → CMP + H+ + Phosphatidylglycerophosphate (15-methyl-hexadecanoyl, iso-C17)  (cytosol)
   Genes: WP_003815452.1 or LMG13195_RS09260 or LMG13195_RS07615

82. isoheptadecanoyl-Phosphatidylglycerophosphate phosphohydrolase (PGPPI17), EC 3.1.3.27
   H2O + Phosphatidylglycerophosphate (15-methyl-hexadecanoyl, iso-C17) → Phosphatidylglycerol (15-methyl-hexadecanoyl, iso-C17) + phosphate  (cytosol)

83. isoheptadecanoyl-CDPdiacylglycerol-serine O-phosphatidyltransferase (PSSAI17), EC 2.7.8.8
   CDP-1,2-diisoheptadecanoylglycerol (15-methyl-hexadecanoyl, iso-C17) + L-serine → CMP + H+ + Phosphatidylserine (15-methyl-hexadecanoyl, iso-C17)  (cytosol)

84. isoheptadecanoyl-phosphatidylserine decarboxylase (PSDI17), EC 4.1.1.65
   H+ + Phosphatidylserine (15-methyl-hexadecanoyl, iso-C17) → CO2 + Phosphatidylethanolamine (15-methyl-hexadecanoyl, iso-C17)  (cytosol)

85. isoheptadecanoyl-phosphatidic acid phosphatase (PAI17P), EC 3.1.3.4
   H2O + 1,2-diisoheptadecanoyl-sn-glycerol 3-phosphate (15-methyl-hexadecanoyl, iso-C17) → 1,2-Diisoheptadecanoyl-sn-glycerol + phosphate  (cytosol)

86. isoheptadecanoyl-Diacylglycerol kinase (IHDGK), EC 2.7.1.107
   1,2-Diisoheptadecanoyl-sn-glycerol + ATP → ADP + H+ + 1,2-diisoheptadecanoyl-sn-glycerol 3-phosphate (15-methyl-hexadecanoyl, iso-C17)  (cytosol)
   Genes: WP_022173478.1 or WP_003816083.1

87. glycerol-3-phosphate cytidylyltransferase (G3PCT), EC 2.7.7.39
   CTP + Glycerol 3-phosphate + H+ → CDPglycerol + Diphosphate  (cytosol)

88. Glycerol-3-Phosphate Dehydrogenase (NAD) (G3PD1), EC 1.1.1.94
   Glycerol 3-phosphate + NAD+ ⇌ Dihydroxyacetone phosphate + H+ + NADH  (cytosol)
   Genes: LMG13195_RS03760 or LMG13195_RS03760

89. Alkaline Phosphatase (ALKP), EC 3.1.3.1
   Dihydroxyacetone phosphate + H2O → glycerone + phosphate  (cytosol)
   Genes: WP_003817892.1 or LMG13195_RS02240

90. Acyl-CoA:glycerone-phosphate O-acyltransferase (GPOAT)
   Acyl coenzyme A + Dihydroxyacetone phosphate ⇌ 1-acylglycerone 3-phosphate(2-) + CoA + H+  (cytosol)
   Genes: LMG13195_RS01510 or WP_003817792.1

91. glycerol-3-phosphate dehydrogenase (NADP) (G3PD2), EC 1.1.1.94
   Glycerol 3-phosphate + NADP+ → Dihydroxyacetone phosphate + H+ + NADPH  (cytosol)
   Genes: LMG13195_RS03760 or LMG13195_RS03760

92. Glycerophosphodiester glycerophosphohydrolase (GPDGPH)
   Glycerophosphodiester + H2O ⇌ Glycerol 3-phosphate + H+ + alcohol  (cytosol)
   Genes: WP_003816333.1 or WP_003815372.1

93. Phosphatidylserine syntase (n-C18:0) (PSSA180), EC 2.7.8.8
   CDP-1,2-dioctadecanoylglycerol + L-serine → CMP + H+ + phosphatidylserine (dioctadecanoyl, n-C18:0)  (cytosol)

94. Phosphatidylserine decarboxylase (n-C18:0) (PSD180), EC 4.1.1.65
   H+ + phosphatidylserine (dioctadecanoyl, n-C18:0) → CO2 + phosphatidylethanolamine (dioctadecanoyl, n-C18:0)  (cytosol)

95. diacylglycerol kinase (n-C18:1) (DAGK181), EC 2.7.1.107
   1,2-Diacyl-sn-glycerol (dioctadec-11-enoyl, n-C18:1) + ATP → ADP + H+ + 1,2-dioctadec-11-enoyl-sn-glycerol 3-phosphate  (cytosol)
   Genes: WP_022173478.1 or WP_003816083.1

96. Ethanolamine-Phosphate Cytidylyltransferase (EPCTX), EC 2.7.7.14
   (2-Aminoethyl)phosphonate + CTP + H+ → CMP-2-aminoethylphosphonate + Diphosphate  (cytosol)
   Genes: LMG13195_RS08310

97. Glycerol 1,2-cyclic phosphate 2-glycerophosphohydrolase (GCPGPH)
   Glycerol 1,2-cyclic phosphate + H2O ⇌ DL-Glyceryl 1-phosphate  (cytosol)
   Genes: WP_003815372.1 or WP_003816333.1

98. Glycerophosphodiester Phosphodiesterase (Glycerophosphocholine) (GPDDA1), EC 3.1.4.2, 3.1.4.46
   sn-Glycero-3-phosphocholine + H2O → Choline + Glycerol 3-phosphate + H+  (cytosol)
   Genes: (LMG13195_RS03635 or LMG13195_RS03770) or (WP_003816333.1 or WP_003815372.1)

99. Choline dehydrogenase (NADP) (CHOLDH)
   Choline + NADP+ ⇌ betaine aldehyde + H+ + NADPH  (cytosol)
   Genes: WP_003817257.1 or WP_003817121.1 or LMG13195_RS01070

100. anteisopentadecanoyl-Diacylglycerol kinase (IAPDGK), EC 2.7.1.107
   1,2-Dianteisopentadecanoyl-sn-glycerol + ATP → ADP + H+ + 1,2-dianteisopentadecanoyl-sn-glycerol 3-phosphate (12-methyl-tetradecanoyl, anteiso-C15)  (cytosol)
   Genes: WP_003816083.1 or WP_022173478.1

101. isohexadecanoyl-Diacylglycerol kinase (IHXDGK), EC 2.7.1.107
   1,2-Diisohexadecanoyl-sn-glycerol + ATP → ADP + H+ + 1,2-diisohexadecanoyl-sn-glycerol 3-phosphate (14-methyl-pentadecanoyl, iso-C16)  (cytosol)
   Genes: WP_022173478.1 or WP_003816083.1

102. isopentadecanoyl-Diacylglycerol kinase (IPDGK), EC 2.7.1.107
   1,2-Diisopentadecanoyl-sn-glycerol + ATP → ADP + H+ + 1,2-diisopentadecanoyl-sn-glycerol 3-phosphate (13-methyl-tetradecanoyl, iso-C15)  (cytosol)
   Genes: WP_022173478.1 or WP_003816083.1

103. isotetradecanoyl-Diacylglycerol kinase (ITDGK), EC 2.7.1.107
   1,2-Diisotetradecanoyl-sn-glycerol + ATP → ADP + H+ + 1,2-diisotetradecanoyl-sn-glycerol 3-phosphate (12-methyl-tridecanoyl, iso-C14)  (cytosol)
   Genes: WP_003816083.1 or WP_022173478.1

104. Lysolecithin 2,3-acylmutase (LPCHOL23AM)
   2-Acyl-Sn-Glycero-3-Phosphocholine ⇌ lysophosphatidylcholine  (cytosol)
   Genes: LMG13195_RS04700 or WP_003812074.1

105. Lysophospholipase L1 (2-acylglycerophosphoethanolamine, n-C12:0) (LPLIPAL1E120), EC 3.1.1.5
   1-Acyl-sn-glycero-3-phosphoethanolamine (n-C12:0) + H2O → laurate + sn-Glycero-3-phosphoethanolamine + H+  (cytosol)
   Genes: (LMG13195_RS02515 or WP_003815948.1 or WP_003816148.1) or LMG13195_RS02990

106. Glycerophosphodiester phosphodiesterase (Glycerophosphoethanolamine) (GPDDA2), EC 3.1.4.46
   sn-Glycero-3-phosphoethanolamine + H2O → Ethanolamine + Glycerol 3-phosphate + H+  (cytosol)
   Genes: (LMG13195_RS03770 or LMG13195_RS03635) or (WP_003816333.1 or WP_003815372.1)

107. Lysophospholipase L1 (2-acylglycerophosphoethanolamine, n-C14:0) (LPLIPAL1E140), EC 3.1.1.5
   1-Acyl-sn-glycero-3-phosphoethanolamine (n-C14:0) + H2O → sn-Glycero-3-phosphoethanolamine + H+ + tetradecanoate (n-C14:0)  (cytosol)
   Genes: (WP_003815948.1 or WP_003816148.1 or LMG13195_RS02515) or LMG13195_RS02990

108. Lysophospholipase L1 (2-acylglycerophosphoethanolamine, n-C14:1) (LPLIPAL1E141), EC 3.1.1.5
   1-Acyl-sn-glycero-3-phosphoethanolamine (n-C14:1) + H2O → sn-Glycero-3-phosphoethanolamine + H+ + tetradecenoate (n-C14:1)  (cytosol)
   Genes: (WP_003816148.1 or WP_003815948.1 or LMG13195_RS02515) or LMG13195_RS02990

109. Lysophospholipase L1 (2-acylglycerophosphoethanolamine, n-C16:0) (LPLIPAL1E160), EC 3.1.1.5
   1-Acyl-sn-glycero-3-phosphoethanolamine (n-C16:0) + H2O → sn-Glycero-3-phosphoethanolamine + H+ + Hexadecanoate (n-C16:0)  (cytosol)
   Genes: (WP_003815948.1 or WP_003816148.1 or LMG13195_RS02515) or LMG13195_RS02990

110. Lysophospholipase L1 (2-acylglycerophosphoethanolamine, n-C16:1) (LPLIPAL1E161), EC 3.1.1.5
   1-Acyl-sn-glycero-3-phosphoethanolamine (n-C16:1) + H2O → sn-Glycero-3-phosphoethanolamine + H+ + Hexadecenoate (n-C16:1)  (cytosol)
   Genes: (LMG13195_RS02515 or WP_003816148.1 or WP_003815948.1) or LMG13195_RS02990

111. Lysophospholipase L1 (2-acylglycerophosphoethanolamine, n-C18:0) (LPLIPAL1E180), EC 3.1.1.5
   1-Acyl-sn-glycero-3-phosphoethanolamine (n-C18:0) + H2O → sn-Glycero-3-phosphoethanolamine + H+ + octadecanoate (n-C18:0)  (cytosol)
   Genes: (WP_003815948.1 or WP_003816148.1 or LMG13195_RS02515) or LMG13195_RS02990

112. Lysophospholipase L1 (2-acylglycerophosphoethanolamine, n-C18:1) (LPLIPAL1E181), EC 3.1.1.5
   1-Acyl-sn-glycero-3-phosphoethanolamine (n-C18:1) + H2O → sn-Glycero-3-phosphoethanolamine + H+ + octadecenoate (n-C18:1)  (cytosol)
   Genes: (WP_003815948.1 or WP_003816148.1 or LMG13195_RS02515) or LMG13195_RS02990

113. Lysophospholipase L1 (2-acylglycerophosphoglycerol, n-C12:0) (LPLIPAL1G120), EC 3.1.1.5
   1-Acyl-sn-glycero-3-phosphoglycerol (n-C12:0) + H2O → laurate + Glycerophosphoglycerol + H+  (cytosol)
   Genes: (LMG13195_RS02515 or WP_003816148.1 or WP_003815948.1) or LMG13195_RS02990

114. Glycerophosphodiester phosphodiesterase (Glycerophosphoglycerol) (GPDDA4), EC 3.1.4.46
   Glycerophosphoglycerol + H2O → Glycerol 3-phosphate + Glycerol + H+  (cytosol)
   Genes: LMG13195_RS03635 or LMG13195_RS03770

115. Lysophospholipase L1 (2-acylglycerophosphoglycerol, n-C14:0) (LPLIPAL1G140), EC 3.1.1.5
   1-Acyl-sn-glycero-3-phosphoglycerol (n-C14:0) + H2O → Glycerophosphoglycerol + H+ + tetradecanoate (n-C14:0)  (cytosol)
   Genes: (LMG13195_RS02515 or WP_003815948.1 or WP_003816148.1) or LMG13195_RS02990

116. Lysophospholipase L1 (2-acylglycerophosphoglycerol, n-C14:1) (LPLIPAL1G141), EC 3.1.1.5
   1-Acyl-sn-glycero-3-phosphoglycerol (n-C14:1) + H2O → Glycerophosphoglycerol + H+ + tetradecenoate (n-C14:1)  (cytosol)
   Genes: (WP_003815948.1 or WP_003816148.1 or LMG13195_RS02515) or LMG13195_RS02990

117. Lysophospholipase L1 (2-acylglycerophosphoglycerol, n-C16:0) (LPLIPAL1G160), EC 3.1.1.5
   1-Acyl-sn-glycero-3-phosphoglycerol (n-C16:0) + H2O → Glycerophosphoglycerol + H+ + Hexadecanoate (n-C16:0)  (cytosol)
   Genes: (WP_003816148.1 or WP_003815948.1 or LMG13195_RS02515) or LMG13195_RS02990

118. Lysophospholipase L1 (2-acylglycerophosphoglycerol, n-C16:1) (LPLIPAL1G161), EC 3.1.1.5
   1-Acyl-sn-glycero-3-phosphoglycerol (n-C16:1) + H2O → Glycerophosphoglycerol + H+ + Hexadecenoate (n-C16:1)  (cytosol)
   Genes: (LMG13195_RS02515 or WP_003816148.1 or WP_003815948.1) or LMG13195_RS02990

119. Lysophospholipase L1 (2-acylglycerophosphoglycerol, n-C18:0) (LPLIPAL1G180), EC 3.1.1.5
   1-Acyl-sn-glycero-3-phosphoglycerol (n-C18:0) + H2O → Glycerophosphoglycerol + H+ + octadecanoate (n-C18:0)  (cytosol)
   Genes: (LMG13195_RS02515 or WP_003816148.1 or WP_003815948.1) or LMG13195_RS02990

120. Lysophospholipase L1 (2-acylglycerophosphoglycerol, n-C18:1) (LPLIPAL1G181), EC 3.1.1.5
   1-Acyl-sn-glycero-3-phosphoglycerol (n-C18:1) + H2O → Glycerophosphoglycerol + H+ + octadecenoate (n-C18:1)  (cytosol)
   Genes: (LMG13195_RS02515 or WP_003816148.1 or WP_003815948.1) or LMG13195_RS02990

121. Lysophospholipase L2 (2-acylglycerophosphotidate, n-C12:0) (LPLIPAL2A120), EC 3.1.1.5
   2-dodecanoyl-sn-glycerol 3-phosphate + H2O → laurate + Glycerol 3-phosphate + 2 H+  (cytosol)
   Genes: (WP_003815948.1 or WP_003816148.1 or LMG13195_RS02515) or LMG13195_RS02990

122. Lysophospholipase L2 (2-acylglycerophosphotidate, n-C14:0) (LPLIPAL2A140), EC 3.1.1.5
   2-tetradecanoyl-sn-glycerol 3-phosphate + H2O → Glycerol 3-phosphate + 2 H+ + tetradecanoate (n-C14:0)  (cytosol)
   Genes: (WP_003816148.1 or WP_003815948.1 or LMG13195_RS02515) or LMG13195_RS02990

123. Lysophospholipase L2 (2-acylglycerophosphotidate, n-C14:1) (LPLIPAL2A141), EC 3.1.1.5
   2-tetradec-7-enoyl-sn-glycerol 3-phosphate + H2O → Glycerol 3-phosphate + 2 H+ + tetradecenoate (n-C14:1)  (cytosol)
   Genes: (WP_003815948.1 or WP_003816148.1 or LMG13195_RS02515) or LMG13195_RS02990

124. Lysophospholipase L2 (2-acylglycerophosphotidate, n-C16:0) (LPLIPAL2A160), EC 3.1.1.5
   2-hexadecanoyl-sn-glycerol 3-phosphate + H2O → Glycerol 3-phosphate + 2 H+ + Hexadecanoate (n-C16:0)  (cytosol)
   Genes: (LMG13195_RS02515 or WP_003815948.1 or WP_003816148.1) or LMG13195_RS02990

125. Lysophospholipase L2 (2-acylglycerophosphotidate, n-C16:1) (LPLIPAL2A161), EC 3.1.1.5
   2-hexadec-9-enoyl-sn-glycerol 3-phosphate + H2O → Glycerol 3-phosphate + 2 H+ + Hexadecenoate (n-C16:1)  (cytosol)
   Genes: (LMG13195_RS02515 or WP_003816148.1 or WP_003815948.1) or LMG13195_RS02990

126. Lysophospholipase L2 (2-acylglycerophosphotidate, n-C18:0) (LPLIPAL2A180), EC 3.1.1.5
   2-octadecanoyl-sn-glycerol 3-phosphate + H2O → Glycerol 3-phosphate + 2 H+ + octadecanoate (n-C18:0)  (cytosol)
   Genes: (LMG13195_RS02515 or WP_003815948.1 or WP_003816148.1) or LMG13195_RS02990

127. Lysophospholipase L2 (2-acylglycerophosphotidate, n-C18:1) (LPLIPAL2A181), EC 3.1.1.5
   2-octadec-11-enoyl-sn-glycerol 3-phosphate + H2O → Glycerol 3-phosphate + 2 H+ + octadecenoate (n-C18:1)  (cytosol)
   Genes: (LMG13195_RS02515 or WP_003815948.1 or WP_003816148.1) or LMG13195_RS02990

128. Lysophospholipase L2 (2-acylglycerophosphoethanolamine, n-C12:0) (LPLIPAL2E120), EC 3.1.1.5
   2-Acyl-sn-glycero-3-phosphoethanolamine (n-C12:0) + H2O → laurate + sn-Glycero-3-phosphoethanolamine + H+  (cytosol)
   Genes: (WP_003816148.1 or WP_003815948.1 or LMG13195_RS02515) or LMG13195_RS02990

129. Lysophospholipase L2 (2-acylglycerophosphoethanolamine, n-C14:0) (LPLIPAL2E140), EC 3.1.1.5
   2-Acyl-sn-glycero-3-phosphoethanolamine (n-C14:0) + H2O → sn-Glycero-3-phosphoethanolamine + H+ + tetradecanoate (n-C14:0)  (cytosol)
   Genes: (LMG13195_RS02515 or WP_003816148.1 or WP_003815948.1) or LMG13195_RS02990

130. Lysophospholipase L2 (2-acylglycerophosphoethanolamine, n-C14:1) (LPLIPAL2E141), EC 3.1.1.5
   2-Acyl-sn-glycero-3-phosphoethanolamine (n-C14:1) + H2O → sn-Glycero-3-phosphoethanolamine + H+ + tetradecenoate (n-C14:1)  (cytosol)
   Genes: (LMG13195_RS02515 or WP_003815948.1 or WP_003816148.1) or LMG13195_RS02990

131. Lysophospholipase L2 (2-acylglycerophosphoethanolamine, n-C16:0) (LPLIPAL2E160), EC 3.1.1.5
   2-Acyl-sn-glycero-3-phosphoethanolamine (n-C16:0) + H2O → sn-Glycero-3-phosphoethanolamine + H+ + Hexadecanoate (n-C16:0)  (cytosol)
   Genes: (WP_003815948.1 or WP_003816148.1 or LMG13195_RS02515) or LMG13195_RS02990

132. Lysophospholipase L2 (2-acylglycerophosphoethanolamine, n-C16:1) (LPLIPAL2E161), EC 3.1.1.5
   2-Acyl-sn-glycero-3-phosphoethanolamine (n-C16:1) + H2O → sn-Glycero-3-phosphoethanolamine + H+ + Hexadecenoate (n-C16:1)  (cytosol)
   Genes: (WP_003815948.1 or WP_003816148.1 or LMG13195_RS02515) or LMG13195_RS02990

133. Lysophospholipase L2 (2-acylglycerophosphoethanolamine, n-C18:0) (LPLIPAL2E180), EC 3.1.1.5
   2-Acyl-sn-glycero-3-phosphoethanolamine (n-C18:0) + H2O → sn-Glycero-3-phosphoethanolamine + H+ + octadecanoate (n-C18:0)  (cytosol)
   Genes: (LMG13195_RS02515 or WP_003815948.1 or WP_003816148.1) or LMG13195_RS02990

134. Lysophospholipase L2 (2-acylglycerophosphoethanolamine, n-C18:1) (LPLIPAL2E181), EC 3.1.1.5
   2-Acyl-sn-glycero-3-phosphoethanolamine (n-C18:1) + H2O → sn-Glycero-3-phosphoethanolamine + H+ + octadecenoate (n-C18:1)  (cytosol)
   Genes: (LMG13195_RS02515 or WP_003815948.1 or WP_003816148.1) or LMG13195_RS02990

135. Lysophospholipase L2 (2-acylglycerophosphoglycerol, n-C12:0) (LPLIPAL2G120), EC 3.1.1.5
   2-Acyl-sn-glycero-3-phosphoglycerol (n-C12:0) + H2O → laurate + Glycerophosphoglycerol + H+  (cytosol)
   Genes: (LMG13195_RS02515 or WP_003815948.1 or WP_003816148.1) or LMG13195_RS02990

136. Lysophospholipase L2 (2-acylglycerophosphoglycerol, n-C14:0) (LPLIPAL2G140), EC 3.1.1.5
   2-Acyl-sn-glycero-3-phosphoglycerol (n-C14:0) + H2O → Glycerophosphoglycerol + H+ + tetradecanoate (n-C14:0)  (cytosol)
   Genes: (LMG13195_RS02515 or WP_003816148.1 or WP_003815948.1) or LMG13195_RS02990

137. Lysophospholipase L2 (2-acylglycerophosphoglycerol, n-C14:1) (LPLIPAL2G141), EC 3.1.1.5
   2-Acyl-sn-glycero-3-phosphoglycerol (n-C14:1) + H2O → Glycerophosphoglycerol + H+ + tetradecenoate (n-C14:1)  (cytosol)
   Genes: (WP_003816148.1 or WP_003815948.1 or LMG13195_RS02515) or LMG13195_RS02990

138. Lysophospholipase L2 (2-acylglycerophosphoglycerol, n-C16:0) (LPLIPAL2G160), EC 3.1.1.5
   2-Acyl-sn-glycero-3-phosphoglycerol (n-C16:0) + H2O → Glycerophosphoglycerol + H+ + Hexadecanoate (n-C16:0)  (cytosol)
   Genes: (LMG13195_RS02515 or WP_003815948.1 or WP_003816148.1) or LMG13195_RS02990

139. Lysophospholipase L2 (2-acylglycerophosphoglycerol, n-C16:1) (LPLIPAL2G161), EC 3.1.1.5
   2-Acyl-sn-glycero-3-phosphoglycerol (n-C16:1) + H2O → Glycerophosphoglycerol + H+ + Hexadecenoate (n-C16:1)  (cytosol)
   Genes: (WP_003816148.1 or WP_003815948.1 or LMG13195_RS02515) or LMG13195_RS02990

140. Lysophospholipase L2 (2-acylglycerophosphoglycerol, n-C18:0) (LPLIPAL2G180), EC 3.1.1.5
   2-Acyl-sn-glycero-3-phosphoglycerol (n-C18:0) + H2O → Glycerophosphoglycerol + H+ + octadecanoate (n-C18:0)  (cytosol)
   Genes: (WP_003816148.1 or WP_003815948.1 or LMG13195_RS02515) or LMG13195_RS02990

141. Lysophospholipase L2 (2-acylglycerophosphoglycerol, n-C18:1) (LPLIPAL2G181), EC 3.1.1.5
   2-Acyl-sn-glycero-3-phosphoglycerol (n-C18:1) + H2O → Glycerophosphoglycerol + H+ + octadecenoate (n-C18:1)  (cytosol)
   Genes: (LMG13195_RS02515 or WP_003816148.1 or WP_003815948.1) or LMG13195_RS02990

142. CTP:N-methylethanolamine-phosphate cytidylyltransferase (MEAPCT)
   N-methylethanolaminium phosphate(1-) + CTP + H+ ⇌ CDP-N-methylethanolamine + Diphosphate  (cytosol)
   Genes: WP_003816580.1 or LMG13195_RS01330

143. Phosphoethanolamine Cytidyltransferase (PETHCT), EC 2.7.7.14
   CTP + O-phosphonatoethanaminium(1-) + H+ → CDP-ethanolamine(1-) + Diphosphate  (cytosol)
   Genes: LMG13195_RS08310

144. Alkyl Acylglycerol Phosphoethanolamine Transferase (AGLPET)
   1-alkyl 2-acylglycerol + CDP-ethanolamine(1-) + H+ → 1-alkyl 2-acylglycerol 3-phosphoethanolamine + CMP + H2O  (cytosol)
   Genes: WP_003817007.1 or LMG13195_RS05350